Fatty acid synthesis in Streptococcus parasanguinis FW213
Subsystem of AGORA2 Streptococcus parasanguinis FW213, a genome-scale metabolic model of Streptococcus parasanguinis FW213, version 2.01. It holds 100 reactions and 4 genes.

- 10-methyl-undecanoyl-ACP + H+ + Malonyl-[acyl-carrier protein] -> 12-methyl-3-oxo-tridecanoyl-ACP + acyl carrier protein + CO2 in the cytosol. 10-methyl-undecanoyl-ACPmalonyl-[acyl-carrier-protein] C-acyltransferase (decarboxylating) (EC 2.3.1.41), encoded by SPAF_RS00910 and SPAF_RS00885.
- 12-methyl-3-oxo-tridecanoyl-ACP + H+ + NADPH <-> 12-methyl-3-hydroxy-tridecanoyl-ACP + NADP+ in the cytosol. 12-methyl-3-oxo-tridecanoyl-ACPNADP+ oxidoreductase (EC 1.1.1.100), encoded by SPAF_RS00905.
- 12-methyl-tridecanoyl-ACP + H+ + Malonyl-[acyl-carrier protein] -> 14-methyl-3-oxo-pentadecanoyl-ACP + acyl carrier protein + CO2 in the cytosol. 12-methyl-tridecanoyl-ACPmalonyl-[acyl-carrier-protein] C-acyltransferase (decarboxylating) (EC 2.3.1.41), encoded by SPAF_RS00885 and SPAF_RS00910.
- 14-methyl-3-oxo-pentadecanoyl-ACP + H+ + NADPH <-> 14-methyl-3-hydroxy-pentadecanoyl-ACP + NADP+ in the cytosol. 14-methyl-3-oxo-pentadecanoyl-ACPNADP+ oxidoreductase (EC 1.1.1.100), encoded by SPAF_RS00905.
- 2-methylpropionyl-ACP,isobutyryl-ACP + H+ + Malonyl-[acyl-carrier protein] -> 4-methyl-3-oxo-pentanoyl-ACP + acyl carrier protein + CO2 in the cytosol. 2-methylpropionyl-ACPmalonyl-[acyl-carrier-protein] C-acyltransferase (decarboxylating) (EC 2.3.1.41), encoded by SPAF_RS00910 and SPAF_RS00885.
- 4-methyl-3-oxo-pentanoyl-ACP + H+ + NADPH <-> 4-methyl-3-hydroxy-pentanoyl-ACP + NADP+ in the cytosol. 4-methyl-3-oxo-pentanoyl-ACPNADP+ oxidoreductase (EC 1.1.1.100), encoded by SPAF_RS00905.
- 3-methylbutanoyl-ACP,isovaleryl-ACP + H+ + Malonyl-[acyl-carrier protein] -> 5-methyl-3-oxo-hexanoyl-ACP + acyl carrier protein + CO2 in the cytosol. 3-methylbutanoyl-ACPmalonyl-[acyl-carrier-protein] C-acyltransferase (decarboxylating) (EC 2.3.1.41), encoded by SPAF_RS00885 and SPAF_RS00910.
- 5-methyl-3-oxo-hexanoyl-ACP + H+ + NADPH <-> 5-methyl-3-hydroxy-hexanoyl-ACP + NADP+ in the cytosol. 5-methyl-3-oxo-hexanoyl-ACPNADP+ oxidoreductase (EC 1.1.1.100), encoded by SPAF_RS00905.
- 5-methyl-3-hydroxy-hexanoyl-ACP -> 5-methyl-trans-hex-2-enoyl-ACP + H2O in the cytosol. 5-methyl-3-hydroxy-hexanoyl-ACP hydro-lyase (EC 4.2.1.59), no gene assigned.
- 5-methyl-trans-hex-2-enoyl-ACP + H+ + NADPH -> 5-methyl-hexanoyl-ACP + NADP+ in the cytosol. 5mthex2eACP[c][e]:nad[c]P+ oxidoreductase (A-specific) (EC 1.3.1.10), no gene assigned.
- 5-methyl-hexanoyl-ACP + H+ + Malonyl-[acyl-carrier protein] -> 7-methyl-3-oxo-octanoyl-ACP + acyl carrier protein + CO2 in the cytosol. 5-methyl-hexanoyl-ACPmalonyl-[acyl-carrier-protein] C-acyltransferase (decarboxylating) (EC 2.3.1.41), encoded by SPAF_RS00910 and SPAF_RS00885.
- 7-methyl-3-oxo-octanoyl-ACP + H+ + NADPH <-> 7-methyl-3-hydroxy-octanoyl-ACP + NADP+ in the cytosol. 7-methyl-3-oxo-octanoyl-ACPNADP+ oxidoreductase (EC 1.1.1.100), encoded by SPAF_RS00905.
- 7-methyl-3-hydroxy-octanoyl-ACP -> 7-methyl-trans-oct-2-enoyl-ACP + H2O in the cytosol. 7-methyl-3-hydroxy-octanoyl-ACP hydro-lyase (EC 4.2.1.59), no gene assigned.
- 7-methyl-trans-oct-2-enoyl-ACP + H+ + NADPH -> 7-methyl-octanoyl-ACP + NADP+ in the cytosol. 7mtoct2eACP[c][e]:nad[c]P+ oxidoreductase (A-specific) (EC 1.3.1.10), no gene assigned.
- 7-methyl-octanoyl-ACP + H+ + Malonyl-[acyl-carrier protein] -> 9-methyl-3-oxo-decanoyl-ACP + acyl carrier protein + CO2 in the cytosol. 7-methyl-octanoyl-ACPmalonyl-[acyl-carrier-protein] C-acyltransferase (decarboxylating) (EC 2.3.1.41), encoded by SPAF_RS00910 and SPAF_RS00885.
- 9-methyl-3-oxo-decanoyl-ACP + H+ + NADPH <-> 9-methyl-3-hydroxy-decanoyl-ACP + NADP+ in the cytosol. 9-methyl-3-oxo-decanoyl-ACPNADP+ oxidoreductase (EC 1.1.1.100), encoded by SPAF_RS00905.
- 9-methyl-3-hydroxy-decanoyl-ACP -> 9-methyl-trans-dec-2-enoyl-ACP + H2O in the cytosol. 9-methyl-3-hydroxy-decanoyl-ACP hydro-lyase (EC 4.2.1.59), no gene assigned.
- 9-methyl-trans-dec-2-enoyl-ACP + H+ + NADPH -> 9-methyl-decanoyl-ACP + NADP+ in the cytosol. 9mtdec2eACP[c][e]:nad[c]P+ oxidoreductase (A-specific (EC 1.3.1.10), no gene assigned.
- 9-methyl-decanoyl-ACP + H+ + Malonyl-[acyl-carrier protein] -> 11-methyl-3-oxo-dodecanoyl-ACP + acyl carrier protein + CO2 in the cytosol. 9-methyl-decanoyl-ACPmalonyl-[acyl-carrier-protein] C-acyltransferase (decarboxylating) (EC 2.3.1.41), encoded by SPAF_RS00910 and SPAF_RS00885.
- 11-methyl-3-oxo-dodecanoyl-ACP + H+ + NADPH <-> 11-methyl-3-hydroxy-dodecanoyl-ACP + NADP+ in the cytosol. 11-methyl-3-oxo-dodecanoyl-ACPNADP+ oxidoreductase (EC 1.1.1.100), encoded by SPAF_RS00905.
- 11-methyl-3-hydroxy-dodecanoyl-ACP -> 11-methyl-trans-dodec-2-enoyl-ACP + H2O in the cytosol. 11-methyl-3-hydroxy-dodecanoyl-ACP hydro-lyase (EC 4.2.1.59), no gene assigned.
- 11-methyl-trans-dodec-2-enoyl-ACP + H+ + NADPH -> 11-methyl-dodecanoyl-ACP + NADP+ in the cytosol. 11mtddec2eACP[c][e]:nad[c]P+ oxidoreductase (A-specific) (EC 1.3.1.10), no gene assigned.
- 11-methyl-dodecanoyl-ACP + H+ + Malonyl-[acyl-carrier protein] -> 13-methyl-3-oxo-tetra-decanoyl-ACP + acyl carrier protein + CO2 in the cytosol. 11-methyl-dodecanoyl-ACPmalonyl-[acyl-carrier-protein] C-acyltransferase (decarboxylating) (EC 2.3.1.41), encoded by SPAF_RS00885 and SPAF_RS00910.
- 13-methyl-3-oxo-tetra-decanoyl-ACP + H+ + NADPH <-> 13-methyl-3-hydroxy-tetra-decanoyl-ACP + NADP+ in the cytosol. 13-methyl-3-oxo-tetra-decanoyl-ACPNADP+ oxidoreductase (EC 1.1.1.100), encoded by SPAF_RS00905.
- 13-methyl-3-hydroxy-tetra-decanoyl-ACP -> 13-methyl-trans-tetra-dec-2-enoyl-ACP + H2O in the cytosol. 13-methyl-3-hydroxy-tetra-decanoyl-ACP hydro-lyase (EC 4.2.1.59), no gene assigned.
- 13-methyl-trans-tetra-dec-2-enoyl-ACP + H+ + NADPH -> 13-methyl-tetra-decanoyl-ACP + NADP+ in the cytosol. 13mtmrs2eACP[c][e]:nad[c]P+ oxidoreductase (A-specific) (EC 1.3.1.10), no gene assigned.
- 13-methyl-tetra-decanoyl-ACP + H+ + Malonyl-[acyl-carrier protein] -> 15-methyl-3-oxo-hexa-decanoyl-ACP + acyl carrier protein + CO2 in the cytosol. 13-methyl-tetra-decanoyl-ACPmalonyl-[acyl-carrier-protein] C-acyltransferase (decarboxylating) (EC 2.3.1.41), encoded by SPAF_RS00910 and SPAF_RS00885.
- 15-methyl-3-oxo-hexa-decanoyl-ACP + H+ + NADPH <-> 15-methyl-3-hydroxy-hexa-decanoyl-ACP + NADP+ in the cytosol. 15-methyl-3-oxo-hexa-decanoyl-ACPNADP+ oxidoreductase (EC 1.1.1.100), encoded by SPAF_RS00905.
- 15-methyl-3-hydroxy-hexa-decanoyl-ACP -> 15-methyl-trans-hexa-dec-2-enoyl-ACP + H2O in the cytosol. 15-methyl-3-hydroxy-hexa-decanoyl-ACP hydro-lyase (EC 4.2.1.59), no gene assigned.
- 15-methyl-trans-hexa-dec-2-enoyl-ACP + H+ + NADPH -> 15-methyl-hexa-decanoyl-ACP + NADP+ in the cytosol. 15mtpalm2eACP[c][e]:nad[c]P+ oxidoreductase (A-specific) (EC 1.3.1.10), no gene assigned.
- 2-methylbutanoyl-ACP,2-methylbutyryl-ACP + H+ + Malonyl-[acyl-carrier protein] -> 4-methyl-3-oxo-hexanoyl-ACP + acyl carrier protein + CO2 in the cytosol. 4-methyl-3-oxo-hexanoyl-ACPmalonyl-[acyl-carrier-protein] C-acyltransferase (decarboxylating) (EC 2.3.1.41), encoded by SPAF_RS00910 and SPAF_RS00885.
- 4-methyl-3-oxo-hexanoyl-ACP + H+ + NADPH <-> 4-methyl-3-hydroxy-hexanoyl-ACP + NADP+ in the cytosol. 4-methyl-3-oxo-hexanoyl-ACPNADP+ oxidoreductase (EC 1.1.1.100), encoded by SPAF_RS00905.
- 4-methyl-3-hydroxy-hexanoyl-ACP -> 4-methyl-trans-hex-2-enoyl-ACP + H2O in the cytosol. 4-methyl-3-hydroxy-hexanoyl-ACP hydro-lyase (EC 4.2.1.59), no gene assigned.
- 4-methyl-trans-hex-2-enoyl-ACP + H+ + NADPH -> 4-methyl-hexanoyl-ACP + NADP+ in the cytosol. 4mthex2eACP[c][e]:nad[c]P+ oxidoreductase (A-specific) (EC 1.3.1.10), no gene assigned.
- 4-methyl-hexanoyl-ACP + H+ + Malonyl-[acyl-carrier protein] -> 6-methyl-3-oxo-octanoyl-ACP + acyl carrier protein + CO2 in the cytosol. 4-methyl-hexanoyl-ACPmalonyl-[acyl-carrier-protein] C-acyltransferase (decarboxylating) (EC 2.3.1.41), encoded by SPAF_RS00885 and SPAF_RS00910.
- 6-methyl-3-oxo-octanoyl-ACP + H+ + NADPH <-> 6-methyl-3-hydroxy-octanoyl-ACP + NADP+ in the cytosol. 6-methyl-3-oxo-octanoyl-ACPNADP+ oxidoreductase (EC 1.1.1.100), encoded by SPAF_RS00905.
- 6-methyl-3-hydroxy-octanoyl-ACP -> 6-methyl-trans-oct-2-enoyl-ACP + H2O in the cytosol. 6-methyl-3-hydroxy-octanoyl-ACP hydro-lyase (EC 4.2.1.59), no gene assigned.
- 6-methyl-trans-oct-2-enoyl-ACP + H+ + NADPH -> 6-methyl-octanoyl-ACP + NADP+ in the cytosol. 6mtoct2eACP[c][e]:nad[c]P+ oxidoreductase (A-specific) (EC 1.3.1.10), no gene assigned.
- 6-methyl-octanoyl-ACP + H+ + Malonyl-[acyl-carrier protein] -> 8-methyl-3-oxo-decanoyl-ACP + acyl carrier protein + CO2 in the cytosol. 6-methyl-octanoyl-ACPmalonyl-[acyl-carrier-protein] C-acyltransferase (decarboxylating) (EC 2.3.1.41), encoded by SPAF_RS00885 and SPAF_RS00910.
- 8-methyl-3-oxo-decanoyl-ACP + H+ + NADPH <-> 8-methyl-3-hydroxy-decanoyl-ACP + NADP+ in the cytosol. 8-methyl-3-oxo-decanoyl-ACPNADP+ oxidoreductase (EC 1.1.1.100), encoded by SPAF_RS00905.
- 8-methyl-3-hydroxy-decanoyl-ACP -> 8-methyl-trans-dec-2-enoyl-ACP + H2O in the cytosol. 8-methyl-3-hydroxy-decanoyl-ACP hydro-lyase (EC 4.2.1.59), no gene assigned.
- 8-methyl-trans-dec-2-enoyl-ACP + H+ + NADPH -> 8-methyl-decanoyl-ACP + NADP+ in the cytosol. 8mtdec2eACP[c][e]:nad[c]P+ oxidoreductase (A-specific) (EC 1.3.1.10), no gene assigned.
- 8-methyl-decanoyl-ACP + H+ + Malonyl-[acyl-carrier protein] -> 10-methyl-3-oxo-dodecanoyl-ACP + acyl carrier protein + CO2 in the cytosol. 8-methyl-decanoyl-ACPmalonyl-[acyl-carrier-protein] C-acyltransferase (decarboxylating) (EC 2.3.1.41), encoded by SPAF_RS00885 and SPAF_RS00910.
- 10-methyl-3-oxo-dodecanoyl-ACP + H+ + NADPH <-> 10-methyl-3-hydroxy-dodecanoyl-ACP + NADP+ in the cytosol. 10-methyl-3-oxo-dodecanoyl-ACPNADP+ oxidoreductase (EC 1.1.1.100), encoded by SPAF_RS00905.
- 10-methyl-3-hydroxy-dodecanoyl-ACP -> 10-methyl-trans-dodec-2-enoyl-ACP + H2O in the cytosol. 10-methyl-3-hydroxy-dodecanoyl-ACP hydro-lyase (EC 4.2.1.59), no gene assigned.
- 10-methyl-trans-dodec-2-enoyl-ACP + H+ + NADPH -> 10-methyl-dodecanoyl-ACP + NADP+ in the cytosol. 10mtddec2eACP[c][e]:nad[c]P+ oxidoreductase (A-specific) (EC 1.3.1.10), no gene assigned.
- 10-methyl-dodecanoyl-ACP + H+ + Malonyl-[acyl-carrier protein] -> 12-methyl-3-oxo-tetra-decanoyl-ACP + acyl carrier protein + CO2 in the cytosol. 10-methyl-dodecanoyl-ACPmalonyl-[acyl-carrier-protein] C-acyltransferase (decarboxylating) (EC 2.3.1.41), encoded by SPAF_RS00885 and SPAF_RS00910.
- 12-methyl-3-oxo-tetra-decanoyl-ACP + H+ + NADPH <-> 12-methyl-3-hydroxy-tetra-decanoyl-ACP + NADP+ in the cytosol. 12-methyl-3-oxo-tetra-decanoyl-ACPNADP+ oxidoreductase (EC 1.1.1.100), encoded by SPAF_RS00905.
- 12-methyl-3-hydroxy-tetra-decanoyl-ACP -> 12-methyl-trans-tetra-dec-2-enoyl-ACP + H2O in the cytosol. 12-methyl-3-hydroxy-tetra-decanoyl-ACP hydro-lyase (EC 4.2.1.59), no gene assigned.
- 12-methyl-trans-tetra-dec-2-enoyl-ACP + H+ + NADPH -> 12-methyl-tetra-decanoyl-ACP + NADP+ in the cytosol. 12mtmrs2eACP[c][e]:nad[c]P+ oxidoreductase (A-specific) (EC 1.3.1.10), no gene assigned.
- 12-methyl-tetra-decanoyl-ACP + H+ + Malonyl-[acyl-carrier protein] -> 14-methyl-3-oxo-hexa-decanoyl-ACP + acyl carrier protein + CO2 in the cytosol. 12-methyl-tetra-decanoyl-ACPmalonyl-[acyl-carrier-protein] C-acyltransferase (decarboxylating) (EC 2.3.1.41), encoded by SPAF_RS00885 and SPAF_RS00910.
- 14-methyl-3-oxo-hexa-decanoyl-ACP + H+ + NADPH <-> 14-methyl-3-hydroxy-hexa-decanoyl-ACP + NADP+ in the cytosol. 14-methyl-3-oxo-hexa-decanoyl-ACPNADP+ oxidoreductase (EC 1.1.1.100), encoded by SPAF_RS00905.
- 14-methyl-3-hydroxy-hexa-decanoyl-ACP -> 14-methyl-trans-hexa-dec-2-enoyl-ACP + H2O in the cytosol. 14-methyl-3-hydroxy-hexa-decanoyl-ACP hydro-lyase (EC 4.2.1.59), no gene assigned.
- 14-methyl-trans-hexa-dec-2-enoyl-ACP + H+ + NADPH -> 14-methyl-hexa-decanoyl-ACP + NADP+ in the cytosol. 14mtpalm2eACP[c][e]:nad[c]P+ oxidoreductase (A-specific) (EC 1.3.1.10), no gene assigned.
- 4-methyl-pentanoyl-ACP + H+ + Malonyl-[acyl-carrier protein] -> 6-methyl-3-oxo-heptanoyl-ACP + acyl carrier protein + CO2 in the cytosol. 4-methyl-pentanoyl-ACPmalonyl-[acyl-carrier-protein] C-acyltransferase (decarboxylating) (EC 2.3.1.41), encoded by SPAF_RS00885 and SPAF_RS00910.
- 6-methyl-3-oxo-heptanoyl-ACP + H+ + NADPH <-> 6-methyl-3-hydroxy-heptanoyl-ACP + NADP+ in the cytosol. 6-methyl-3-oxo-heptanoyl-ACPNADP+ oxidoreductase (EC 1.1.1.100), encoded by SPAF_RS00905.
- 6-methyl-heptanoyl-ACP + H+ + Malonyl-[acyl-carrier protein] -> 8-methyl-3-oxo-nonanoyl-ACP + acyl carrier protein + CO2 in the cytosol. 6-methyl-heptanoyl-ACPmalonyl-[acyl-carrier-protein] C-acyltransferase (decarboxylating) (EC 2.3.1.41), encoded by SPAF_RS00885 and SPAF_RS00910.
- 8-methyl-3-oxo-nonanoyl-ACP + H+ + NADPH <-> 8-methyl-3-hydroxy-nonanoyl-ACP + NADP+ in the cytosol. 8-methyl-3-oxo-nonanoyl-ACPNADP+ oxidoreductase (EC 1.1.1.100), encoded by SPAF_RS00905.
- 8-methyl-nonanoyl-ACP + H+ + Malonyl-[acyl-carrier protein] -> 10-methyl-3-oxo-undecanoyl-ACP + acyl carrier protein + CO2 in the cytosol. 8-methyl-nonanoyl-ACPmalonyl-[acyl-carrier-protein] C-acyltransferase (decarboxylating) (EC 2.3.1.41), encoded by SPAF_RS00885 and SPAF_RS00910.
- 10-methyl-3-oxo-undecanoyl-ACP + H+ + NADPH <-> 10-methyl-3-hydroxy-undecanoyl-ACP + NADP+ in the cytosol. 10-methyl-3-oxo-undecanoyl-ACPNADP+ oxidoreductase (EC 1.1.1.100), encoded by SPAF_RS00905.
- (S)-3-hydroxybutanoyl-CoA(4-) <-> crotonoyl-CoA(4-) + H2O in the cytosol. 3-hydroxyacyl-CoA dehydratase (3-hydroxybutanoyl-CoA) (EC 4.2.1.17), encoded by WP_014712690.1.
- 2-Methylprop-2-enoyl-CoA + H2O -> (S)-3-Hydroxyisobutyryl-CoA in the cytosol. 3-hydroxyacyl-CoA dehydratase (3-hydroxyisobutyryl-CoA) (EC 4.2.1.17), encoded by WP_014712690.1.
- (S)-3-Hydroxyoctanoyl-CoA <-> H2O + trans-Oct-2-enoyl-CoA in the cytosol. 3-hydroxyacyl-CoA dehydratase (3-hydroxyoctanoyl-CoA) (EC 4.2.1.17), encoded by WP_014712690.1.
- (S)-3-Hydroxydecanoyl-CoA <-> trans-Dec-2-enoyl-CoA + H2O in the cytosol. 3-hydroxyacyl-CoA dehydratase (3-hydroxydecanoyl-CoA) (EC 4.2.1.17), encoded by WP_014712690.1.
- (S)-3-Hydroxydodecanoyl-CoA <-> trans-Dodec-2-enoyl-CoA + H2O in the cytosol. 3-hydroxyacyl-CoA dehydratase (3-hydroxydodecanoyl-CoA) (EC 4.2.1.17), encoded by WP_014712690.1.
- (S)-3-Hydroxytetradecanoyl-CoA <-> H2O + trans-Tetradec-2-enoyl-CoA in the cytosol. 3-hydroxyacyl-CoA dehydratase (3-hydroxytetradecanoyl-CoA) (EC 4.2.1.17), encoded by WP_014712690.1.
- (S)-3-Hydroxyhexadecanoyl-CoA <-> H2O + trans-Hexadec-2-enoyl-CoA in the cytosol. 3-hydroxyacyl-CoA dehydratase (3-hydroxyhexadecanoyl-CoA) (EC 4.2.1.17), encoded by WP_014712690.1.
- 2-methylcrotonoyl-CoA(4-) + H2O <-> (2S,3S)-3-hydroxy-2-methylbutanoyl-CoA(4-) in the cytosol. 2-Methylprop-2-enoyl-CoA (2-Methylbut-2-enoyl-CoA) (EC 4.2.1.17), encoded by WP_014712690.1.
- Acetyl-ACP + H+ + Malonyl-[acyl-carrier protein] -> acyl carrier protein + Acetoacetyl-ACP + CO2 in the cytosol. beta-ketoacyl-ACP synthase (EC 2.3.1.41), encoded by SPAF_RS00910 and SPAF_RS00885.
- Acetoacetyl-ACP + H+ + NADPH <-> (3R)-3-Hydroxyacyl-[acyl-carrier protein] + NADP+ in the cytosol. 3-oxoacyl-[acyl-carrier-protein] reductase (n-C4:0) (EC 1.1.1.100), encoded by SPAF_RS00905.
- (3R)-3-Hydroxyacyl-[acyl-carrier protein] -> But-2-enoyl-[acyl-carrier protein] + H2O in the cytosol. 3-hydroxyacyl-[acyl-carrier-protein] dehydratase (n-C4:0) (EC 4.2.1.59), no gene assigned.
- But-2-enoyl-[acyl-carrier protein] + H+ + NADH -> Butyryl-ACP (n-C4:0ACP) + NAD+ in the cytosol. enoyl-[acyl-carrier-protein] reductase (NADH) (n-C4:0) (EC 1.3.1.9), no gene assigned.
- Butyryl-ACP (n-C4:0ACP) + H+ + Malonyl-[acyl-carrier protein] -> 3-Oxohexanoyl-[acyl-carrier protein] + acyl carrier protein + CO2 in the cytosol. 3-oxoacyl-[acyl-carrier-protein] synthase (n-C6:0) (EC 2.3.1.41), encoded by SPAF_RS00910 and SPAF_RS00885.
- 3-Oxohexanoyl-[acyl-carrier protein] + H+ + NADPH <-> (R)-3-Hydroxyhexanoyl-[acyl-carrier protein] + NADP+ in the cytosol. 3-oxoacyl-[acyl-carrier-protein] reductase (n-C6:0) (EC 1.1.1.100), encoded by SPAF_RS00905.
- (R)-3-Hydroxyhexanoyl-[acyl-carrier protein] -> H2O + trans-Hex-2-enoyl-[acyl-carrier protein] in the cytosol. 3-hydroxyacyl-[acyl-carrier-protein] dehydratase (n-C6:0) (EC 4.2.1.59), no gene assigned.
- H+ + NADH + trans-Hex-2-enoyl-[acyl-carrier protein] -> Hexanoyl-ACP (n-C6:0ACP) + NAD+ in the cytosol. enoyl-[acyl-carrier-protein] reductase (NADH) (n-C6:0) (EC 1.3.1.9), no gene assigned.
- H+ + Hexanoyl-ACP (n-C6:0ACP) + Malonyl-[acyl-carrier protein] -> 3-Oxooctanoyl-[acyl-carrier protein] + acyl carrier protein + CO2 in the cytosol. 3-oxoacyl-[acyl-carrier-protein] synthase (n-C8:0) (EC 2.3.1.41), encoded by SPAF_RS00910 and SPAF_RS00885.
- 3-Oxooctanoyl-[acyl-carrier protein] + H+ + NADPH <-> (R)-3-Hydroxyoctanoyl-[acyl-carrier protein] + NADP+ in the cytosol. 3-oxoacyl-[acyl-carrier-protein] reductase (n-C8:0) (EC 1.1.1.100), encoded by SPAF_RS00905.
- (R)-3-Hydroxyoctanoyl-[acyl-carrier protein] -> H2O + trans-Oct-2-enoyl-[acyl-carrier protein] in the cytosol. 3-hydroxyacyl-[acyl-carrier-protein] dehydratase (n-C8:0) (EC 4.2.1.59), no gene assigned.
- H+ + NADH + trans-Oct-2-enoyl-[acyl-carrier protein] -> NAD+ + Octanoyl-ACP (n-C8:0ACP) in the cytosol. enoyl-[acyl-carrier-protein] reductase (NADH) (n-C8:0) (EC 1.3.1.9), no gene assigned.
- H+ + Malonyl-[acyl-carrier protein] + Octanoyl-ACP (n-C8:0ACP) -> 3-Oxodecanoyl-[acyl-carrier protein] + acyl carrier protein + CO2 in the cytosol. 3-oxoacyl-[acyl-carrier-protein] synthase (n-C10:0) (EC 2.3.1.41), encoded by SPAF_RS00885 and SPAF_RS00910.
- 3-Oxodecanoyl-[acyl-carrier protein] + H+ + NADPH <-> (R)-3-Hydroxydecanoyl-[acyl-carrier protein] + NADP+ in the cytosol. 3-oxoacyl-[acyl-carrier-protein] reductase (n-C10:0) (EC 1.1.1.100), encoded by SPAF_RS00905.
- (R)-3-Hydroxydecanoyl-[acyl-carrier protein] -> H2O + trans-Dec-2-enoyl-[acyl-carrier protein] in the cytosol. 3-hydroxyacyl-[acyl-carrier-protein] dehydratase (n-C10:0) (EC 4.2.1.59), no gene assigned.
- H+ + NADH + trans-Dec-2-enoyl-[acyl-carrier protein] -> Decanoyl-ACP (n-C10:0ACP) + NAD+ in the cytosol. enoyl-[acyl-carrier-protein] reductase (NADH) (n-C10:0) (EC 1.3.1.9), no gene assigned.
- Decanoyl-ACP (n-C10:0ACP) + H+ + Malonyl-[acyl-carrier protein] -> 3-Oxododecanoyl-[acyl-carrier protein] + acyl carrier protein + CO2 in the cytosol. 3-oxoacyl-[acyl-carrier-protein] synthase (n-C12:0) (EC 2.3.1.41), encoded by SPAF_RS00885 and SPAF_RS00910.
- 3-Oxododecanoyl-[acyl-carrier protein] + H+ + NADPH <-> (R)-3-Hydroxydodecanoyl-[acyl-carrier protein] + NADP+ in the cytosol. 3-oxoacyl-[acyl-carrier-protein] reductase (n-C12:0) (EC 1.1.1.100), encoded by SPAF_RS00905.
- (R)-3-Hydroxydodecanoyl-[acyl-carrier protein] -> H2O + trans-Dodec-2-enoyl-[acyl-carrier protein] in the cytosol. 3-hydroxyacyl-[acyl-carrier-protein] dehydratase (n-C12:0) (EC 4.2.1.59), no gene assigned.
- H+ + NADH + trans-Dodec-2-enoyl-[acyl-carrier protein] -> Dodecanoyl-ACP (n-C12:0ACP) + NAD+ in the cytosol. enoyl-[acyl-carrier-protein] reductase (NADH) (n-C12:0) (EC 1.3.1.9), no gene assigned.
- Dodecanoyl-ACP (n-C12:0ACP) + H+ + Malonyl-[acyl-carrier protein] -> 3-Oxotetradecanoyl-[acyl-carrier protein] + acyl carrier protein + CO2 in the cytosol. 3-oxoacyl-[acyl-carrier-protein] synthase (n-C14:0) (EC 2.3.1.41), encoded by SPAF_RS00885 and SPAF_RS00910.
- 3-Oxotetradecanoyl-[acyl-carrier protein] + H+ + NADPH <-> (R)-3-Hydroxytetradecanoyl-[acyl-carrier protein] + NADP+ in the cytosol. 3-oxoacyl-[acyl-carrier-protein] reductase (n-C14:0) (EC 1.1.1.100), encoded by SPAF_RS00905.
- (R)-3-Hydroxytetradecanoyl-[acyl-carrier protein] -> H2O + trans-Tetradec-2-enoyl-[acyl-carrier protein] in the cytosol. 3-hydroxyacyl-[acyl-carrier-protein] dehydratase (n-C14:0) (EC 4.2.1.59), no gene assigned.
- H+ + NADH + trans-Tetradec-2-enoyl-[acyl-carrier protein] -> Myristoyl-ACP (n-C14:0ACP) + NAD+ in the cytosol. enoyl-[acyl-carrier-protein] reductase (NADH) (n-C14:0) (EC 1.3.1.9), no gene assigned.
- H+ + Malonyl-[acyl-carrier protein] + Myristoyl-ACP (n-C14:0ACP) -> 3-Oxohexadecanoyl-[acyl-carrier protein] + acyl carrier protein + CO2 in the cytosol. 3-oxoacyl-[acyl-carrier-protein] synthase (n-C16:0) (EC 2.3.1.41), encoded by SPAF_RS00910 and SPAF_RS00885.
- 3-Oxohexadecanoyl-[acyl-carrier protein] + H+ + NADPH <-> R-3-hydroxypalmitoyl-[acyl-carrier protein] + NADP+ in the cytosol. 3-oxoacyl-[acyl-carrier-protein] reductase (n-C16:0) (EC 1.1.1.100), encoded by SPAF_RS00905.
- R-3-hydroxypalmitoyl-[acyl-carrier protein] -> H2O + trans-Hexadec-2-enoyl-[acyl-carrier protein] in the cytosol. 3-hydroxyacyl-[acyl-carrier-protein] dehydratase (n-C16:0) (EC 4.2.1.59), no gene assigned.
- H+ + NADH + trans-Hexadec-2-enoyl-[acyl-carrier protein] -> NAD+ + Palmitoyl-ACP (n-C16:0ACP) in the cytosol. enoyl-[acyl-carrier-protein] reductase (NADH) (n-C16:0) (EC 1.3.1.9), no gene assigned.
- H+ + Malonyl-[acyl-carrier protein] + Palmitoyl-ACP (n-C16:0ACP) -> 3-Oxooctadecanoyl-[acyl-carrier protein] + acyl carrier protein + CO2 in the cytosol. 3-oxoacyl-[acyl-carrier-protein] synthase (n-C18:0) (EC 2.3.1.41), encoded by SPAF_RS00885 and SPAF_RS00910.
- 3-Oxooctadecanoyl-[acyl-carrier protein] + H+ + NADPH <-> (R)-3-Hydroxyoctadecanoyl-[acyl-carrier protein] + NADP+ in the cytosol. 3-oxoacyl-[acyl-carrier-protein] reductase (n-C18:0) (EC 1.1.1.100), encoded by SPAF_RS00905.
- (R)-3-Hydroxyoctadecanoyl-[acyl-carrier protein] -> H2O + trans-octadec-2-enoyl-[acyl-carrier protein] in the cytosol. 3-hydroxyacyl-[acyl-carrier-protein] dehydratase (n-C18:0) (EC 4.2.1.59), no gene assigned.
- H+ + NADH + trans-octadec-2-enoyl-[acyl-carrier protein] -> NAD+ + Octadecanoyl-ACP (n-C18:0ACP) in the cytosol. enoyl-[acyl-carrier-protein] reductase (NADH) (n-C18:0) (EC 1.3.1.9), no gene assigned.

Genes: SPAF_RS00905, SPAF_RS00885, SPAF_RS00910, WP_014712690.1